Fluorobenzoate degradation in Salmonella enterica subsp enterica serovar Enteritidis str 629163
Subsystem of AGORA2 Salmonella enterica subsp enterica serovar Enteritidis str 629163, a genome-scale metabolic model of Salmonella enterica subsp enterica serovar Enteritidis str 629163, version 2.01. It holds 3 reactions and 1 gene.

1. 3-fluorocyclohexadiene-cis,cis-1,2-diol-1-carboxylate:NAD+oxidoreductase (decarboxylating)
   3-Fluorocyclohexadiene-cis,cis-1,2-diol-1-carboxylate + Nicotinamide adenine dinucleotide => 3-Fluorocatechol + Carbon dioxide + Nicotinamide adenine dinucleotide - reduced  (cytosol)
   Genes: WP_000752163.1

2. 4-fluorocyclohexadiene-cis,cis-1,2-diol-1-carboxylate:NAD+oxidoreductase (decarboxylating)
   4-Fluorocyclohexadiene-cis,cis-1,2-diol-1-carboxylate + Nicotinamide adenine dinucleotide <=> 4-Fluorocatechol + Carbon dioxide + Nicotinamide adenine dinucleotide - reduced  (cytosol)
   Genes: WP_000752163.1

3. 5-Fluorocyclohexadiene-cis,cis-1,2-diol-1-carboxylate:NAD+oxidoreductase (decarboxylating)
   5-Fluorocyclohexadiene-cis,cis-1,2-diol-1-carboxylate + Nicotinamide adenine dinucleotide <=> 4-Fluorocatechol + Carbon dioxide + Nicotinamide adenine dinucleotide - reduced  (cytosol)
   Genes: WP_000752163.1